Cholesterol metabolism in Staphylococcus aureus M1521
Subsystem of AGORA2 Staphylococcus aureus M1521, a genome-scale metabolic model of Staphylococcus aureus M1521, version 2.01. It holds 6 reactions and 5 genes.

1. Dimethylallyltranstransferase, EC 2.5.1.1
   Dimethylallyl diphosphate + Isopentenyl diphosphate → Geranyl diphosphate + Diphosphate  (cytosol)
   Genes: unknown genes and UEE_RS09480 and unknown gene

2. Geranyltranstransferase, EC 2.5.1.10
   Geranyl diphosphate + Isopentenyl diphosphate → Farnesyl diphosphate + Diphosphate  (cytosol)
   Genes: unknown genes and UEE_RS09480

3. farnesyl-diphosphate:farnesyl-diphosphate farnesyltransferase (4,4-diapophytoene forming)
   2 Farnesyl diphosphate → Dehydrosqualene + 2 Diphosphate  (cytosol)
   Genes: UEE_RS14755

4. Farnesyltranstransferase, EC 2.5.1.29
   Farnesyl diphosphate + Isopentenyl diphosphate → 2-trans,6-trans,10-trans-geranylgeranyl diphosphate(3-) + Diphosphate  (cytosol)
   Genes: UEE_RS08925 or UEE_RS08935

5. Farnesyltranstransferase (Trans, Trans, Cis-Geranylgeranyl Diphosphate-Generating), EC 2.5.1.-
   Farnesyl diphosphate + Isopentenyl diphosphate → Diphosphate + trans,trans,cis-Geranylgeranyl diphosphate  (cytosol)
   Genes: UEE_RS07900

6. (R)-Mevalonate:NADP+ Oxidoreductase (Coa Acylating), EC 1.1.1.34
   CoA + (R)-mevalonate + 2 NADP+ ⇌ 2 H+ + Hydroxymethylglutaryl-CoA + 2 NADPH  (cytosol)

Genes: UEE_RS09480, UEE_RS14755, UEE_RS08925, UEE_RS08935, UEE_RS07900